2702.458 (emmamglass/bacterialvaginosis_interactions): Folate biosynthesis
Organism: Gardnerella vaginalis
8 reactions and 4 genes.
The model file names no subsystems; reactions are grouped by the subsystem or pathway that their identifiers have in BiGG, VMH, KEGG or MetaCyc, so a group may be only a fragment of its pathway.
Identifiers like rha:RHA1_ro06665 are KEGG genes, often of other species, which seem to stand in for this genome's matching genes.

- Chorismate + L-Glutamine <-> ADC + L-Glutamate in the cytosol. Aminodeoxychorismate Synthase (EC 2.6.1.85), encoded by rha:RHA1_ro06665.
- Dihydropteroate + ATP + L-Glutamate -> ADP + Phosphate + H+ + Dihydrofolate in the cytosol. 7,8-dihydrofolate synthetase (EC 6.3.2.12, 6.3.2.17), encoded by gvg:HMPREF0421_21186.
- Dihydroneopterin <-> Glycolaldehyde + 6-hydroxymethyl dihydropterin in the cytosol. Dihydroneopterin Aldolase (EC 4.1.2.25), encoded by gvg:HMPREF0421_20443.
- 6-hydroxymethyl dihydropterin + ATP <-> 2-Amino-4-hydroxy-6-hydroxymethyl-7-8-dihydropteridinediphosphate + AMP + 2 H+ in the cytosol. 2-amino-4-hydroxy-6-hydroxymethyldihydropteridine diphosphokinase (EC 2.7.6.3), encoded by gvg:HMPREF0421_20443.
- H2O + GTP -> Formamidopyrimidine nucleoside triphosphate + H+ in the cytosol. Gtp 8,9-Hydrolase (EC 3.5.4.16), encoded by fmo:C4N19_01830.
- H2O + Formamidopyrimidine nucleoside triphosphate <-> 2,5-Diaminopyrimidine nucleoside triphosphate + Formate + H+ in the cytosol. Formamidopyrimidine Nucleoside Triphosphate Amidohydrolase (EC 3.5.4.16), encoded by fmo:C4N19_01830.
- 2,5-Diaminopyrimidine nucleoside triphosphate <-> 2,5-Diamino-6-(5'-triphosphoryl-3',4'-trihydroxy-2'-oxopentyl)- amino-4-oxopyrimidine in the cytosol. 2,5-Diaminopyrimidine Nucleoside Triphosphate Mutase (EC 3.5.4.16), encoded by fmo:C4N19_01830.
- 2,5-Diamino-6-(5'-triphosphoryl-3',4'-trihydroxy-2'-oxopentyl)- amino-4-oxopyrimidine -> 7,8-Dihydroneopterin 3'-triphosphate + H2O in the cytosol. 2-Amino-4-Hydroxy-6-(Erythro-1,2,3-Trihydroxypropyl) Dihydropteridine Triphosphate Hydrolase (EC 3.5.4.16), encoded by fmo:C4N19_01830.

Genes: rha:RHA1_ro06665, gvg:HMPREF0421_20443, fmo:C4N19_01830, gvg:HMPREF0421_21186